Cofactor and Prosthetic Group Biosynthesis in Escherichia coli (genome 562.33282)
Subsystem of BiGGr 562_33282, a genome-scale metabolic model of Escherichia coli (genome 562.33282). It holds 145 reactions and 133 genes.
The model file names no subsystems; reactions are grouped by the subsystem or pathway that their identifiers have in BiGG, VMH, KEGG or MetaCyc, so a group may be only a fragment of its pathway.

1. 3,4-Dihydroxy-2-butanone-4-phosphate synthase (DB4PS), EC 4.1.99.12
   D-ribulose 5-phosphate(2-) => (2S)-2-hydroxy-3-oxobutyl phosphate(2-) + formate + hydron  (cytosol)
   Genes: MJBJOAOO_00663
   Rhea 18457

2. 5-amino-6-(5-phosphoribosylamino)uracil reductase (APRAUR), EC 1.1.1.193
   5-amino-6-(5-phospho-D-ribosylamino)uracil(2-) + hydron + NADPH(4-) => 5-amino-6-(5-phosphoribitylamino)uracil(2-) + NADP(3-)  (cytosol)
   Genes: MJBJOAOO_03685
   Rhea 17845

3. pyrimidine phosphatase (PMDPHT), EC 3.1.3.-, 3.1.3.104
   5-amino-6-(5-phosphoribitylamino)uracil(2-) + H2O => 5-amino-6-(D-ribitylamino)uracil + phosphate  (cytosol)
   Genes: MJBJOAOO_01824 or MJBJOAOO_04737
   Rhea 25197

4. glutathione oxidoreductase (GTHOr), EC 1.8.1.7
   glutathione disulfide(2-) + hydron + NADPH(4-) <=> 2 glutathionate(1-) + NADP(3-)  (cytosol)
   Genes: MJBJOAOO_00218
   Rhea 11740

5. formaldehyde glutathione ligase (spontaneous) (FALGTHLs), EC 4.4.1.22
   formaldehyde + glutathionate(1-) <=> S-(hydroxymethyl)glutathione(1-)  (cytosol)
   Genes: none (spontaneous)
   Rhea 22488

6. formaldehyde dehydrogenase (FALDH2), EC 1.1.1, 1.1.1.284
   S-(hydroxymethyl)glutathione(1-) + NAD(1-) <=> S-formylglutathionate(1-) + hydron + NADH(2-)  (cytosol)
   Genes: MJBJOAOO_03734
   Rhea 19985

7. S-Formylglutathione hydralase (SFGTHi), EC 3.1.2.12
   S-formylglutathionate(1-) + H2O => formate + glutathionate(1-) + hydron  (cytosol)
   Genes: MJBJOAOO_01602 or MJBJOAOO_03735
   Rhea 14961

8. coproporphyrinogen oxidase (O2 required) (CPPPGO), EC 1.3.3.3
   coproporphyrinogen III(4-) + 2 hydron + dioxygen => 2 CO2 + 2 H2O + protoporphyrinogen(2-)  (cytosol)
   Genes: MJBJOAOO_01350
   Rhea 18257

9. protoporphyrinogen oxidase (aerobic) (PPPGO), EC 1.3.3.4
   1.5 dioxygen + protoporphyrinogen(2-) => 3 H2O + protoporphyrinate  (cytosol)
   Genes: MJBJOAOO_04702

10. Ferrochelatase (FCLT), EC 4.99.1.1
   iron(2+) + protoporphyrinate => 2 hydron + ferroheme b(2-)  (cytosol)
   Genes: MJBJOAOO_03622 or MJBJOAOO_01355 or MJBJOAOO_02046
   Rhea 22584

11. uroporphyrinogen decarboxylase (uroporphyrinogen III) (UPPDC1), EC 4.1.1.37
   4 hydron + uroporphyrinogen III(8-) => 4 CO2 + coproporphyrinogen III(4-)  (cytosol)
   Genes: MJBJOAOO_04541
   Rhea 19865

12. Oxygen Independent coproporphyrinogen-III oxidase (CPPPGO2), EC 1.3.98.3, 1.3.99.22
   2 (S)-S-adenosyl-L-methionine + coproporphyrinogen III(4-) => 2 CO2 + 2 5'-deoxyadenosine + 2 L-methionine + protoporphyrinogen(2-)  (cytosol)
   Genes: MJBJOAOO_04685

13. 5'-deoxyadenosine nuclosidase (5DOAN)
   5'-deoxyadenosine + H2O => 5-deoxy-D-ribose + adenine  (cytosol)
   Genes: MJBJOAOO_03926

14. protoporphyrinogen oxidase (anaerobic) (PPPGO3), EC 1.3.3.4
   3 fumarate(2-) + protoporphyrinogen(2-) => protoporphyrinate + 3 succinate(2-)  (cytosol)
   Genes: MJBJOAOO_04702

15. thiamine-phosphate diphosphorylase (TMPPP), EC 2.5.1.3
   4-amino-2-methyl-5-diphosphonatooxymethylpyrimidine(3-) + 4-methyl-5-(2-phosphonatooxyethyl)thiazole(2-) + hydron => diphosphate(3-) + thiamine(1+) monophosphate(2-)  (cytosol)
   Genes: MJBJOAOO_04545
   Rhea 22328

16. (L-seryl)adenylate synthase (SERASr)
   ATP(4-) + hydron + L-serine <=> diphosphate(3-) + L-seryl-AMP  (cytosol)
   Genes: MJBJOAOO_03473
   Rhea 28570

17. enterochelin synthase (ENTCS)
   3 2,3-dihydroxybenzoyl 5'-adenylate(1-) + 3 L-seryl-AMP => 6 adenosine 5'-monophosphate(2-) + enterobactin + 9 hydron  (cytosol)
   Genes: MJBJOAOO_03477
   Rhea 28566

18. phosphopantothenoylcysteine decarboxylase (PPCDC), EC 4.1.1.36
   N-[(R)-4-phosphonatopantothenoyl]-L-cysteinate(3-) + hydron => CO2 + D-pantetheine 4'-phosphate(2-)  (cytosol)
   Genes: MJBJOAOO_00067
   Rhea 16793

19. pantetheine-phosphate adenylyltransferase (PTPATi), EC 2.7.7.3
   ATP(4-) + hydron + D-pantetheine 4'-phosphate(2-) => 3'-dephospho-CoA(2-) + diphosphate(3-)  (cytosol)
   Genes: MJBJOAOO_00072
   Rhea 19801

20. dephospho-CoA kinase (DPCOAK), EC 2.7.1.24
   ATP(4-) + 3'-dephospho-CoA(2-) => ADP(3-) + coenzyme A(4-) + hydron  (cytosol)
   Genes: MJBJOAOO_03982
   Rhea 18245

21. ThDP adenylyl transferase (ThDPAT), EC 2.7.7
   ADP(3-) + hydron + thiamine(1+) diphosphate(3-) => adenosine thiamine triphosphate(2-) + phosphate  (cytosol)
   Rhea 35243

22. o-succinylbenzoate-CoA ligase (SUCBZL), EC 6.2.1.26
   ATP(4-) + coenzyme A(4-) + 2-succinatobenzoate => adenosine 5'-monophosphate(2-) + diphosphate(3-) + 4-(2-carboxyphenyl)-4-oxobutanoyl-CoA(5-)  (cytosol)
   Genes: MJBJOAOO_01505
   Rhea 17009

23. 1,4-dihydroxy-2-napthoyl-CoA synthase (DHNCOAS)
   hydron + 4-(2-carboxyphenyl)-4-oxobutanoyl-CoA(5-) => 1,4-dihydroxy-2-naphthoyl-CoA(4-) + H2O  (cytosol)
   Genes: MJBJOAOO_01503
   Rhea 26562

24. 1,4-dihydroxy-2-napthoyl-CoA thioesterase (DHNCOAT)
   1,4-dihydroxy-2-naphthoyl-CoA(4-) + H2O => coenzyme A(4-) + 1,4-dihydroxy-2-naphthoate + hydron  (cytosol)
   Genes: MJBJOAOO_02777
   Rhea 26309

25. 1,4-dihydroxy-2-naphthoate octaprenyltransferase (DHNAOT4), EC 2.5.1.74
   1,4-dihydroxy-2-naphthoate + hydron + all-trans-octaprenyl diphosphate(3-) => 2-demethylmenaquinol-8 + CO2 + diphosphate(3-)  (cytosol)
   Genes: MJBJOAOO_04611
   Rhea 30099

26. S-adenosylmethione:2-demthylmenaquinole methyltransferase (menaquinone 8) (AMMQLT8), EC 2.1.1.163
   2-demethylmenaquinol-8 + (S)-S-adenosyl-L-methionine => S-adenosyl-L-homocysteine zwitterion + hydron + menaquinol-8  (cytosol)
   Genes: MJBJOAOO_04717

27. nicotinamide-nucleotide adenylyltransferase (NMNAT), EC 2.7.7.1, 2.7.7.18
   ATP(4-) + hydron + NMN(-) => NAD(1-) + diphosphate(3-)  (cytosol)
   Genes: MJBJOAOO_04094 or MJBJOAOO_03420
   Rhea 21360

28. NAD kinase (NADK), EC 2.7.1.23
   ATP(4-) + NAD(1-) => ADP(3-) + hydron + NADP(3-)  (cytosol)
   Genes: MJBJOAOO_01127
   Rhea 18629

29. 2,3-dihydro-2,3-dihydroxybenzoate dehydrogenase (DHBD), EC 1.3.1.28
   2,3-dihydroxy-2,3-dihydrobenzoate + NAD(1-) <=> 2,3-dihydroxybenzoate + hydron + NADH(2-)  (cytosol)
   Genes: MJBJOAOO_03463

30. 2,3-dihydroxybenzoate adenylate synthase (DHBS), EC 2.7.7.58
   2,3-dihydroxybenzoate + ATP(4-) + hydron => 2,3-dihydroxybenzoyl 5'-adenylate(1-) + diphosphate(3-)  (cytosol)
   Genes: MJBJOAOO_03465
   Rhea 20229

31. 1-deoxy-D-xylulose 5-phosphate synthase (DXPS), EC 2.2.1.7
   glyceraldehyde 3-phosphate(2-) + hydron + pyruvate => CO2 + 1-deoxy-D-xylulose 5-phosphate(2-)  (cytosol)
   Genes: MJBJOAOO_03679

32. 1-deoxy-D-xylulose reductoisomerase (DXPRIi), EC 1.1.1.267
   1-deoxy-D-xylulose 5-phosphate(2-) + hydron + NADPH(4-) => 2-C-methyl-D-erythritol 4-phosphate(2-) + NADP(3-)  (cytosol)
   Genes: MJBJOAOO_03914
   Rhea 13717

33. 2-C-methyl-D-erythritol 4-phosphate cytidylyltransferase (MEPCT), EC 2.7.7.60
   2-C-methyl-D-erythritol 4-phosphate(2-) + CTP(4-) + hydron => 4-CDP-2-C-methyl-D-erythritol(2-) + diphosphate(3-)  (cytosol)
   Genes: MJBJOAOO_01016
   Rhea 13429

34. 4-(cytidine 5'-diphospho)-2-C-methyl-D-erythritol kinase (CDPMEK), EC 2.7.1.148
   4-CDP-2-C-methyl-D-erythritol(2-) + ATP(4-) => 4-CDP-2-C-methyl-D-erythritol 2-phosphate(4-) + ADP(3-) + hydron  (cytosol)
   Genes: MJBJOAOO_02284
   Rhea 18437

35. 2-C-methyl-D-erythritol 2,4-cyclodiphosphate synthase (MECDPS), EC 4.6.1.12
   4-CDP-2-C-methyl-D-erythritol 2-phosphate(4-) => 2-C-methyl-D-erythritol 2,4-cyclic diphosphate(2-) + cytidine 5'-monophosphate(2-)  (cytosol)
   Genes: MJBJOAOO_01017
   Rhea 23864

36. nicotinate-nucleotide diphosphorylase (carboxylating) (NNDPR), EC 2.4.2.19
   2 hydron + 5-O-phosphonato-alpha-D-ribofuranosyl diphosphate(5-) + quinolinate(2-) => CO2 + nicotinate D-ribonucleotide(2-) + diphosphate(3-)  (cytosol)
   Genes: MJBJOAOO_03977
   Rhea 12733

37. Nicotinate-nucleotide dimethylbenzimidazole phosphoribosyltransferase (NNDMBRT), EC 2.4.2.21
   5,6-dimethylbenzimidazole + nicotinate D-ribonucleotide(2-) => alpha-ribazole 5'-phosphate(2-) + hydron + nicotinate  (cytosol)
   Genes: MJBJOAOO_03154
   Rhea 11196

38. alpha-ribazole 5-phosphate phosphatase (RZ5PP), EC 3.1.3.73
   alpha-ribazole 5'-phosphate(2-) + H2O => phosphate + alpha-ribazole  (cytosol)
   Genes: MJBJOAOO_03421
   Rhea 24456

39. Adenosylcobalamin 5'-phosphate synthase (ADOCBLS), EC 2.7.8.26
   adenosylcobinamide guanosyl diphosphate(1-) + alpha-ribazole => cobamamide + guanosine 5'-monophosphate(2-) + hydron  (cytosol)
   Genes: MJBJOAOO_03155
   Rhea 16049

40. cob(I)alamin adenosyltransferase (CBLAT), EC 2.5.1.17
   ATP(4-) + cob(I)alamin(1-) + hydron <=> cobamamide + triphosphate(4-)  (cytosol)
   Genes: MJBJOAOO_02346

41. Cobinamide adenyltransferase (CBIAT), EC 2.5.1.17
   ATP(4-) + cobinamide + hydron <=> adenosylcobinamide + triphosphate(4-)  (cytosol)
   Genes: MJBJOAOO_02346

42. Adenosyl cobinamide kinase (ADOCBIK), EC 2.7.1.156
   adenosylcobinamide + ATP(4-) => adenosylcobinamide phosphate(1-) + ADP(3-) + hydron  (cytosol)
   Genes: MJBJOAOO_03156
   Rhea 15769

43. Adenosyl cobinamide phosphate guanyltransferase (ACBIPGT), EC 2.7.7.62
   adenosylcobinamide phosphate(1-) + GTP(4-) + hydron => adenosylcobinamide guanosyl diphosphate(1-) + diphosphate(3-)  (cytosol)
   Genes: MJBJOAOO_03156
   Rhea 22712

44. Octaprenyl-hydroxybenzoate decarboxylase (OPHBDC), EC 4.1.1.98
   4-hydroxy-3-octaprenylbenzoate + hydron => 2-octaprenylphenol + CO2  (cytosol)
   Genes: MJBJOAOO_01024 and MJBJOAOO_01458
   Rhea 27778

45. 2-Octaprenylphenol hydroxylase (anaerobic) (OPHHX3)
   2-octaprenylphenol + 2 ATP(4-) + 3 H2O + NAD(1-) => 3-(all-trans-octaprenyl)benzene-1,2-diol + 2 ADP(3-) + 3 hydron + NADH(2-) + 2 phosphate  (cytosol)

46. 2-octaprenyl-6-hydroxyphenol methylase (OHPHM), EC 2.1.1.222
   3-(all-trans-octaprenyl)benzene-1,2-diol + (S)-S-adenosyl-L-methionine => 2-methoxy-6-(all-trans-octaprenyl)phenol + S-adenosyl-L-homocysteine zwitterion + hydron  (cytosol)
   Genes: MJBJOAOO_01531

47. 2-octaprenyl-6-methoxyphenol hydroxylase (NADPH) (OMPHHXy)
   2-methoxy-6-(all-trans-octaprenyl)phenol + hydron + NADPH(4-) + dioxygen => 6-methoxy-2-octaprenylhydroquinone + H2O + NADP(3-)  (cytosol)
   Genes: MJBJOAOO_00866
   Rhea 29407

48. 2-Octaprenyl-6-methoxy-benzoquinol methylase (OMBZLM), EC 2.1.1.201
   6-methoxy-2-octaprenylhydroquinone + (S)-S-adenosyl-L-methionine => 5-methoxy-2-methyl-3-octaprenylhydroquinone + S-adenosyl-L-homocysteine zwitterion + hydron  (cytosol)
   Genes: MJBJOAOO_04717

49. 2-Octaprenyl-3-methyl-6-methoxy-1,4-benzoquinol hydroxylase (anaerobic) (OMMBLHX3)
   5-methoxy-2-methyl-3-octaprenylhydroquinone + 2 ATP(4-) + 3 H2O + NAD(1-) => 3-demethylubiquinol-8 + 2 ADP(3-) + 3 hydron + NADH(2-) + 2 phosphate  (cytosol)

50. 3-Dimethylubiquinonol 3-methyltransferase (DMQMT), EC 2.1.1.64
   3-demethylubiquinol-8 + (S)-S-adenosyl-L-methionine => S-adenosyl-L-homocysteine zwitterion + hydron + ubiquinol-8  (cytosol)
   Genes: MJBJOAOO_01531

51. 1-hydroxy-2-methyl-2-(E)-butenyl 4-diphosphate reductase (dmpp) (DMPPS), EC 1.17.1.2
   (2E)-4-hydroxy-3-methylbut-2-enyl diphosphate(3-) + hydron + NADH(2-) => prenyl diphosphate(3-) + H2O + NAD(1-)  (cytosol)
   Genes: MJBJOAOO_04055

52. dimethylallyltranstransferase (DMATT), EC 2.5.1.1
   prenyl diphosphate(3-) + isopentenyl diphosphate(3-) => geranyl diphosphate(3-) + diphosphate(3-)  (cytosol)
   Genes: MJBJOAOO_03678
   Rhea 22408

53. geranyltranstransferase (GRTT), EC 2.5.1.10
   geranyl diphosphate(3-) + isopentenyl diphosphate(3-) => 2-trans,6-trans-farnesyl diphosphate(3-) + diphosphate(3-)  (cytosol)
   Genes: MJBJOAOO_03678
   Rhea 19361

54. Undecaprenyl diphosphate synthase (UDCPDPS), EC 2.5.1, 2.5.1.31, 2.5.1.
   2-trans,6-trans-farnesyl diphosphate(3-) + 8 isopentenyl diphosphate(3-) => 8 diphosphate(3-) + ditrans,polycis-undecaprenyl diphosphate(3-)  (cytosol)
   Genes: MJBJOAOO_03913
   Rhea 27551

55. Octaprenyl pyrophosphate synthase (OCTDPS), EC 2.5.1.90
   2-trans,6-trans-farnesyl diphosphate(3-) + 5 isopentenyl diphosphate(3-) => all-trans-octaprenyl diphosphate(3-) + 5 diphosphate(3-)  (cytosol)
   Genes: MJBJOAOO_00518
   Rhea 27798

56. Hydroxybenzoate octaprenyltransferase (HBZOPT), EC 2.5.1.39
   4-hydroxybenzoate + all-trans-octaprenyl diphosphate(3-) => 4-hydroxy-3-octaprenylbenzoate + diphosphate(3-)  (cytosol)
   Genes: MJBJOAOO_04483
   Rhea 27782

57. isopentenyl-diphosphate D-isomerase (IPDDI), EC 5.3.3.2
   isopentenyl diphosphate(3-) <=> prenyl diphosphate(3-)  (cytosol)
   Genes: MJBJOAOO_00884
   Rhea 23284

58. NAD nucleosidase (NADN), EC 3.2.2.5, 3.2.2.6, 3.5.1.-
   H2O + NAD(1-) => ADP-D-ribose(2-) + hydron + nicotinamide  (cytosol)
   Rhea 16301

59. 1-hydroxy-2-methyl-2-(E)-butenyl 4-diphosphate reductase (ipdp) (IPDPS), EC 1.17.1.2
   (2E)-4-hydroxy-3-methylbut-2-enyl diphosphate(3-) + hydron + NADH(2-) => H2O + isopentenyl diphosphate(3-) + NAD(1-)  (cytosol)
   Genes: MJBJOAOO_04055

60. Pyridoxine 5'-phosphate synthase (PDX5PS)
   1-deoxy-D-xylulose 5-phosphate(2-) + NAD(1-) + 4-(phosphonatooxy)-L-threonine(2-) => CO2 + 2 H2O + hydron + NADH(2-) + pyridoxine 5'-phosphate(2-) + phosphate  (cytosol)
   Genes: MJBJOAOO_01175 and MJBJOAOO_04029

61. diaminohydroxyphosphoribosylaminopryrimidine deaminase (25drapp) (DHPPDA2), EC 3.5.4.26
   2,5-diamino-6-(1-D-ribosylamino)pyrimidin-4(3H)-one 5'-phosphate(2-) + H2O + hydron => 5-amino-6-(5-phospho-D-ribosylamino)uracil(2-) + ammonium  (cytosol)
   Genes: MJBJOAOO_03685

62. aspartate 1-decarboxylase (ASP1DC), EC 4.1.1.11, 4.1.1.15
   L-aspartate(1-) + hydron => beta-alanine + CO2  (cytosol)
   Genes: MJBJOAOO_03955
   Rhea 19497

63. pantothenate synthase (PANTS), EC 6.3.2.1
   beta-alanine + ATP(4-) + (R)-pantoate => adenosine 5'-monophosphate(2-) + hydron + (R)-pantothenate + diphosphate(3-)  (cytosol)
   Genes: MJBJOAOO_03953
   Rhea 10912

64. Biotin sulfoxide reductase (BSORy), EC 1.-.-.-
   biotinate sulfoxide(1-) + hydron + NADPH(4-) => biotinate + H2O + NADP(3-)  (cytosol)
   Genes: MJBJOAOO_00158
   Rhea 30535

65. NADP phosphatase (NADPPPS), EC 3.1.3.-, 3.1.3.1, 3.1.3.2
   H2O + NADP(3-) => NAD(1-) + phosphate  (cytosol)
   Rhea 28050

66. Erythrose 4-phosphate dehydrogenase (E4PD), EC 1.2.1.72
   D-erythrose 4-phosphate(2-) + H2O + NAD(1-) <=> 4-O-phosphonato-D-erythronate(3-) + 2 hydron + NADH(2-)  (cytosol)
   Genes: MJBJOAOO_00846 or MJBJOAOO_02863 or MJBJOAOO_02463
   Rhea 12056

67. Erythronate 4-phosphate (4per) dehydrogenase (PERD), EC 1.1.1.290
   4-O-phosphonato-D-erythronate(3-) + NAD(1-) <=> hydron + NADH(2-) + (R)-3-hydroxy-2-oxo-4-(phosphonatoooxy)butanoate  (cytosol)
   Genes: MJBJOAOO_01449
   Rhea 18829

68. Biotin sulfoxide reductase (BSORx)
   biotinate sulfoxide(1-) + hydron + NADH(2-) => biotinate + H2O + NAD(1-)  (cytosol)
   Genes: MJBJOAOO_00158
   Rhea 30531

69. pyridoxine 5'-phosphate oxidase (anaerboic (PDX5PO2)
   NAD(1-) + pyridoxine 5'-phosphate(2-) => hydron + NADH(2-) + pyridoxal 5'-phosphate(2-)  (cytosol)

70. flavin reductase (FLVR), EC 1.5.1.30, 1.5.1.41
   hydron + NADPH(4-) + riboflavin => NADP(3-) + 1,5-dihydroriboflavin  (cytosol)
   Genes: MJBJOAOO_04708 or (MJBJOAOO_00998 and MJBJOAOO_00999)
   Rhea 19377

71. dihydrofolate reductase (DHFR), EC 1.5.1.3
   dihydrofolate(2-) + hydron + NADPH(4-) <=> NADP(3-) + (6S)-5,6,7,8-tetrahydrofolate(2-)  (cytosol)
   Genes: MJBJOAOO_02695 or MJBJOAOO_04035
   Rhea 15009

72. 2-dehydropantoate 2-reductase (DPR), EC 1.1.1.169
   2-dehydropantoate + hydron + NADPH(4-) => NADP(3-) + (R)-pantoate  (cytosol)
   Genes: MJBJOAOO_03674 or MJBJOAOO_04775
   Rhea 16233

73. flavin reductase (NAD) (FLVRx), EC 1.5.1.36, 1.5.1.41
   hydron + NADH(2-) + riboflavin => NAD(1-) + 1,5-dihydroriboflavin  (cytosol)
   Genes: MJBJOAOO_04708
   Rhea 31455

74. 7-cyano-7-deazaguanine reductase (CDGR), EC 1.7.1.13
   3 hydron + 2 NADPH(4-) + 7-cyano-7-deazaguanine => 2 NADP(3-) + 7-ammoniomethyl-7-deazaguanine  (cytosol)
   Genes: MJBJOAOO_04359
   Rhea 13409

75. 7-deaza-7-carboxyguanine synthase (CDGS), EC 4.3.99.3
   5,6,7,8-tetrahydropterin-6-carboxylate + hydron => 7-carboxylato-7-deazaguanine + ammonium  (cytosol)
   Rhea 27974

76. 7-cyano-7-carbaguanine synthase (CCGS), EC 6.3.4.20
   ATP(4-) + 7-carboxylato-7-deazaguanine + ammonium => ADP(3-) + H2O + hydron + phosphate + 7-cyano-7-deazaguanine  (cytosol)
   Genes: MJBJOAOO_03652
   Rhea 27982

77. Dihydromonapterin reductase (DHMPTR)
   7,8-dihydromonapterin + hydron + NADPH(4-) => NADP(3-) + tetrahydromonapterin  (cytosol)
   Genes: MJBJOAOO_02695

78. 2-succinyl-5-enolpyruvyl-6-hydroxy-3-cyclohexene-1-carboxylate synthase (SEPHCHCS), EC 2.2.1.9
   2-oxoglutarate(2-) + hydron + isochorismate(2-) => (1R,2S,5S,6S)-2-(3-carboxylatopropanoyl)-5-[(1-carboxylatovinyl)oxy]-6-hydroxycyclohex-3-ene-1-carboxylate + CO2  (cytosol)
   Genes: MJBJOAOO_01501
   Rhea 25593

79. 2-succinyl-6-hydroxy-2,4-cyclohexadiene 1-carboxylate synthase (SHCHCS3), EC 4.2.99.20
   (1R,2S,5S,6S)-2-(3-carboxylatopropanoyl)-5-[(1-carboxylatovinyl)oxy]-6-hydroxycyclohex-3-ene-1-carboxylate => (1R,6R)-2-(3-carboxylatopropanoyl)-6-hydroxycyclohexa-2,4-diene-1-carboxylate + pyruvate  (cytosol)
   Genes: MJBJOAOO_01502
   Rhea 25597

80. O-succinylbenzoate-CoA synthase (SUCBZS), EC 4.2.1.113
   (1R,6R)-2-(3-carboxylatopropanoyl)-6-hydroxycyclohexa-2,4-diene-1-carboxylate => H2O + 2-succinatobenzoate  (cytosol)
   Genes: MJBJOAOO_01504
   Rhea 10196

81. 2-Octaprenyl-3-methyl-6-methoxy-1,4-benzoquinol hydroxylase (NADPHl) (OMMBLHXy)
   5-methoxy-2-methyl-3-octaprenylhydroquinone + hydron + NADPH(4-) + dioxygen => 3-demethylubiquinol-8 + H2O + NADP(3-)  (cytosol)
   Genes: MJBJOAOO_03397

82. 2-Octaprenylphenol hydroxylase (NADPH) (OPHHXy)
   2-octaprenylphenol + hydron + NADPH(4-) + dioxygen => 3-(all-trans-octaprenyl)benzene-1,2-diol + H2O + NADP(3-)  (cytosol)
   Genes: MJBJOAOO_00867
   Rhea 27790

83. alanine transaminase (ALATA_L2)
   L-alanine + pyridoxal 5'-phosphate(2-) => pyridoxamine 5'-phosphate(1-) + pyruvate  (cytosol)
   Genes: MJBJOAOO_01898 or MJBJOAOO_01188
   Rhea 30023

84. pyridoxamine 5'-phosphate oxidase (PYAM5PO), EC 1.4.3.5
   H2O + dioxygen + pyridoxamine 5'-phosphate(1-) => hydrogen peroxide + ammonium + pyridoxal 5'-phosphate(2-)  (cytosol)
   Genes: MJBJOAOO_02728
   Rhea 15817

85. D-alanine transaminase (ALATA_D2)
   D-alanine + pyridoxal 5'-phosphate(2-) => pyridoxamine 5'-phosphate(1-) + pyruvate  (cytosol)
   Genes: MJBJOAOO_01188 or MJBJOAOO_01898
   Rhea 28562

86. hypothetical enyme (HYPOE), EC 3.1.3.74
   H2O + pyridoxamine 5'-phosphate(1-) => phosphate + pyridoxaminium(1+)  (cytosol)
   Rhea 25135

87. Pyridoxal 5-phosphate phosphatase (PYDXPP), EC 3.1.3.74
   H2O + pyridoxal 5'-phosphate(2-) => phosphate + pyridoxal  (cytosol)
   Genes: MJBJOAOO_03650 or MJBJOAOO_04724 or MJBJOAOO_03298 or MJBJOAOO_03388
   Rhea 20533

88. O-Phospho-4-hydroxy-L-threonine:2-oxoglutarate aminotransferase (OHPBAT), EC 2.6.1.52
   L-glutamate(1-) + (R)-3-hydroxy-2-oxo-4-(phosphonatoooxy)butanoate <=> 2-oxoglutarate(2-) + 4-(phosphonatooxy)-L-threonine(2-)  (cytosol)
   Genes: MJBJOAOO_01935
   Rhea 16573

89. pantothenate kinase (PNTK), EC 2.7.1.33
   ATP(4-) + (R)-pantothenate => (R)-4'-phosphonatopantothenate(3-) + ADP(3-) + hydron  (cytosol)
   Genes: MJBJOAOO_04564
   Rhea 16373

90. Pyridoxine 5-phosphate phosphatase (PDXPP), EC 3.1.3.74
   H2O + pyridoxine 5'-phosphate(2-) => phosphate + pyridoxine  (cytosol)
   Genes: MJBJOAOO_03298
   Rhea 25112

91. pyridoxine kinase (PYDXNK), EC 2.7.1.35
   ATP(4-) + pyridoxine => ADP(3-) + hydron + pyridoxine 5'-phosphate(2-)  (cytosol)
   Genes: MJBJOAOO_01367
   Rhea 25108

92. pyridoxine 5'-phosphate oxidase (PDX5POi), EC 1.4.3.5
   dioxygen + pyridoxine 5'-phosphate(2-) => hydrogen peroxide + pyridoxal 5'-phosphate(2-)  (cytosol)
   Genes: MJBJOAOO_02728
   Rhea 15149

93. nicotinamidase (NNAM), EC 3.5.1.19
   H2O + nicotinamide => nicotinate + ammonium  (cytosol)
   Genes: MJBJOAOO_02860
   Rhea 14545

94. nicotinic acid mononucleotide pyrophosphorylase (NAMNPP), EC 6.3.4.21
   ATP(4-) + H2O + nicotinate + 5-O-phosphonato-alpha-D-ribofuranosyl diphosphate(5-) => ADP(3-) + nicotinate D-ribonucleotide(2-) + phosphate + diphosphate(3-)  (cytosol)
   Genes: MJBJOAOO_01959
   Rhea 36163

95. thiazole phosphate synthesis (THZPSN)
   ATP(4-) + L-cysteine zwitterion + 1-deoxy-D-xylulose 5-phosphate(2-) + L-tyrosine => p-hydroxybenzyl alcohol + 4-methyl-5-(2-phosphonatooxyethyl)thiazole(2-) + L-alanine + adenosine 5'-monophosphate(2-) + CO2 + H2O + hydron + diphosphate(3-)  (cytosol)
   Genes: MJBJOAOO_00601

96. triphosphoribosyl-dephospho-CoA synthase (TPRDCOAS), EC 2.4.2.52
   ATP(4-) + 3'-dephospho-CoA(2-) => 2'-(5-triphosphoribosyl)-3'-dephospho-CoA(6-) + adenine  (cytosol)
   Genes: MJBJOAOO_03445
   Rhea 15117

97. thiamine-phosphate kinase (TMPK), EC 2.7.4.16
   ATP(4-) + thiamine(1+) monophosphate(2-) => ADP(3-) + thiamine(1+) diphosphate(3-)  (cytosol)
   Genes: MJBJOAOO_03682
   Rhea 15913

98. thiamin pyrophosphatase (TDP), EC 3.6.1, 3.6.1.-, 3.6.1.15
   H2O + thiamine(1+) diphosphate(3-) => hydron + phosphate + thiamine(1+) monophosphate(2-)  (cytosol)
   Genes: MJBJOAOO_02176
   Rhea 27998

99. riboflavin synthase (RBFSb), EC 2.5.1.9
   2 6,7-dimethyl-8-(1-D-ribityl)lumazine => 5-amino-6-(D-ribitylamino)uracil + riboflavin  (cytosol)
   Genes: MJBJOAOO_02753
   Rhea 20772

100. hydroxymethylpyrimidine kinase (ATP) (HMPK1), EC 2.7.1.49
   4-amino-5-hydroxymethyl-2-methylpyrimidine + ATP(4-) => 4-amino-2-methyl-5-phosphonatooxymethylpyrimidine(2-) + ADP(3-) + hydron  (cytosol)
   Genes: MJBJOAOO_01654 or MJBJOAOO_01367
   Rhea 23096

101. phosphomethylpyrimidine kinase (PMPK), EC 2.7.4.7
   4-amino-2-methyl-5-phosphonatooxymethylpyrimidine(2-) + ATP(4-) => 4-amino-2-methyl-5-diphosphonatooxymethylpyrimidine(3-) + ADP(3-)  (cytosol)
   Genes: MJBJOAOO_01654
   Rhea 19893

102. 2-Methyl-4-amino-5-hydroxymethylpyrimidine diphosphatase (2MAHMP)
   4-amino-2-methyl-5-diphosphonatooxymethylpyrimidine(3-) + H2O => 4-amino-2-methyl-5-phosphonatooxymethylpyrimidine(2-) + hydron + phosphate  (cytosol)
   Genes: MJBJOAOO_03650 or MJBJOAOO_02176
   Rhea 27914

103. isochorismate synthase (ICHORS), EC 5.4.4.2
   chorismate(2-) <=> isochorismate(2-)  (cytosol)
   Genes: MJBJOAOO_01500
   Rhea 18985

104. isochorismatase (ICHORT), EC 3.3.2.1
   H2O + isochorismate(2-) => 2,3-dihydroxy-2,3-dihydrobenzoate + pyruvate  (cytosol)
   Genes: MJBJOAOO_03464

105. glutamate-1-semialdehyde aminotransferase (G1SAT), EC 5.4.3.8
   (S)-4-amino-5-oxopentanoic acid <=> 5-aminolevulinic acid  (cytosol)
   Genes: MJBJOAOO_03931
   Rhea 14265

106. porphobilinogen synthase (PPBNGS), EC 4.2.1.24
   2 5-aminolevulinic acid => 2 H2O + hydron + porphobilinogen(1-)  (cytosol)
   Genes: MJBJOAOO_03725
   Rhea 24064

107. hydroxymethylbilane synthase (HMBS), EC 2.5.1.61, 4.3.1.8
   H2O + 4 porphobilinogen(1-) => preuroporphyrinogen(8-) + 4 ammonium  (cytosol)
   Genes: MJBJOAOO_04744
   Rhea 13185

108. uroporphyrinogen-III synthase (UPP3S), EC 4.2.1.75
   preuroporphyrinogen(8-) => H2O + uroporphyrinogen III(8-)  (cytosol)
   Genes: MJBJOAOO_04745
   Rhea 18965

109. uroporphyrinogen methyltransferase (UPP3MT), EC 2.1.1.107
   2 (S)-S-adenosyl-L-methionine + uroporphyrinogen III(8-) => 2 S-adenosyl-L-homocysteine zwitterion + precorrin-2(7-) + hydron  (cytosol)
   Genes: MJBJOAOO_00356

110. 4-amino-4-deoxychorismate synthase (ADCS), EC 2.6.1.85
   chorismate(2-) + L-glutamine => 4-amino-4-deoxychorismate(1-) + L-glutamate(1-)  (cytosol)
   Genes: MJBJOAOO_02896 and MJBJOAOO_00364
   Rhea 11672

111. 4-aminobenzoate synthase (ADCL), EC 4.1.3.38
   4-amino-4-deoxychorismate(1-) => 4-aminobenzoate + hydron + pyruvate  (cytosol)
   Genes: MJBJOAOO_02120 or MJBJOAOO_04484
   Rhea 16201

112. dihydropteroate synthase (DHPS2_1), EC 2.5.1.15
   4-aminobenzoate + (2-amino-4-hydroxy-7,8-dihydropteridin-6-yl)methyl diphosphate(3-) => 7,8-dihydropteroate + diphosphate(3-)  (cytosol)
   Genes: MJBJOAOO_00528

113. dihydrofolate synthase (DHFS), EC 6.3.2.12, 6.3.2.17
   ATP(4-) + 7,8-dihydropteroate + L-glutamate(1-) => ADP(3-) + dihydrofolate(2-) + hydron + phosphate  (cytosol)
   Genes: MJBJOAOO_01454
   Rhea 23584

114. p-aminobenzoyl-glutamate hydrolase (4ABZGLUH)
   N-(4-aminobenzoyl)-L-glutamate + H2O <=> 4-aminobenzoate + L-glutamate(1-)  (cytosol)
   Genes: MJBJOAOO_02417 and MJBJOAOO_02418
   Rhea 35495

115. gamma-glutamylcysteine synthetase (GLUCYS), EC 6.3.2.2
   ATP(4-) + L-cysteine zwitterion + L-glutamate(1-) => ADP(3-) + L-gamma-glutamyl-L-cysteinate(1-) + hydron + phosphate  (cytosol)
   Genes: MJBJOAOO_01084
   Rhea 13285

116. glutathione synthetase (GTHS), EC 6.3.2.3
   ATP(4-) + L-gamma-glutamyl-L-cysteinate(1-) + glycine => ADP(3-) + glutathionate(1-) + hydron + phosphate  (cytosol)
   Genes: MJBJOAOO_00823
   Rhea 13557

117. nicotinamide-nucleotide amidase (NMNDA), EC 3.5.1.42
   H2O + NMN(-) => ammonium + nicotinate D-ribonucleotide(2-)  (cytosol)
   Genes: MJBJOAOO_01071
   Rhea 12400

118. NAD synthase (nh3) (NADS1), EC 6.3.1.5, 6.3.5.1
   ATP(4-) + deamido-NAD(2-) + ammonium => adenosine 5'-monophosphate(2-) + hydron + NAD(1-) + diphosphate(3-)  (cytosol)
   Genes: MJBJOAOO_02832
   Rhea 21188

119. 1-Deoxy-D-xylulose kinase (DXYLK), EC 2.7.1
   ATP(4-) + 1-deoxy-D-xylulose => ADP(3-) + 1-deoxy-D-xylulose 5-phosphate(2-) + hydron  (cytosol)
   Genes: MJBJOAOO_00145
   Rhea 27990

120. 3-methyl-2-oxobutanoate hydroxymethyltransferase (MOHMT), EC 2.1.2.11
   3-methyl-2-oxobutanoate + H2O + (6R)-5,10-methylenetetrahydrofolate(2-) => 2-dehydropantoate + (6S)-5,6,7,8-tetrahydrofolate(2-)  (cytosol)
   Genes: MJBJOAOO_03952
   Rhea 11824

121. thiamine kinase (TMK), EC 2.7.1.89
   ATP(4-) + thiamine(1+) => ADP(3-) + hydron + thiamine(1+) monophosphate(2-)  (cytosol)
   Genes: MJBJOAOO_02130
   Rhea 12012

122. Chorismate pyruvate lyase (CHRPL), EC 4.1.3.40
   chorismate(2-) => 4-hydroxybenzoate + pyruvate  (cytosol)
   Genes: MJBJOAOO_04484 or MJBJOAOO_02120
   Rhea 16505

123. L-aspartate oxidase (ASPO3)
   L-aspartate(1-) + ubiquinone-8 => hydron + iminoaspartate + ubiquinol-8  (cytosol)
   Genes: MJBJOAOO_01165
   Rhea 28683

124. quinolinate synthase (QULNS_1), EC 2.5.1.72
   glycerone phosphate(2-) + iminoaspartate => 2 H2O + phosphate + quinolinate(2-)  (cytosol)
   Genes: MJBJOAOO_03314
   Rhea 25888

125. L-aspartate oxidase (ASPO5), EC 1.5.99
   L-aspartate(1-) + fumarate(2-) => hydron + iminoaspartate + succinate(2-)  (cytosol)
   Genes: MJBJOAOO_01165
   Rhea 30043

126. L-aspartate oxidase (ASPO4)
   L-aspartate(1-) + menaquinone-8 => hydron + iminoaspartate + menaquinol-8  (cytosol)
   Genes: MJBJOAOO_01165
   Rhea 29191

127. L-aspartate oxidase (ASPO6), EC 1.4.3.16
   L-aspartate(1-) + dioxygen => hydrogen peroxide + hydron + iminoaspartate  (cytosol)
   Genes: MJBJOAOO_01165
   Rhea 25876

128. 2,3-dihydroxybenzoylserine hydrolase (DHBSH)
   N-(2,3-dihydroxybenzoyl)-L-serinate + H2O => 2,3-dihydroxybenzoate + L-serine  (cytosol)

129. NMN nucleosidase (NMNN), EC 3.2.2.14
   H2O + NMN(-) => hydron + nicotinamide + D-ribofuranose 5-phosphate(2-)  (cytosol)
   Rhea 23140

130. adenosylmethionine-8-amino-7-oxononanoate transaminase (AMAOTr), EC 2.6.1.62
   (8S)-8-amino-7-oxononanoic acid zwitterion + (S)-S-adenosyl-L-methionine <=> S-adenosyl-4-methylthio-2-oxobutanoate + (7R,8S)-7,8-diammoniononanoate  (cytosol)
   Genes: MJBJOAOO_01751

131. dethiobiotin synthase (DBTS), EC 6.3.3.3
   ATP(4-) + CO2 + (7R,8S)-7,8-diammoniononanoate => ADP(3-) + (4R,5S)-dethiobiotin(1-) + 3 hydron + phosphate  (cytosol)
   Genes: MJBJOAOO_01755
   Rhea 15805

132. glutathione hydralase (periplasmic) (GTHRDHpp), EC 3.4.19, 3.4.19.13
   glutathionate(1-) + H2O => L-cysteinylglycine zwitterion + L-glutamate(1-)  (periplasm)
   Genes: MJBJOAOO_00276
   Rhea 28807

133. Malonyl-CoA methyltransferase (MALCOAMT)
   (S)-S-adenosyl-L-methionine + malonyl-CoA(5-) => S-adenosyl-L-homocysteine zwitterion + malonyl-CoA methyl ester(4-)  (cytosol)
   Genes: MJBJOAOO_01754

134. tyrosine lyase (TYRL), EC 4.1.99.19
   (S)-S-adenosyl-L-methionine + NADPH(4-) + L-tyrosine => p-cresol + 5'-deoxyadenosine + dehydroglycinate + hydron + L-methionine + NADP(3-)  (cytosol)
   Genes: MJBJOAOO_04548

135. carboxy-S-adenosyl-L-methionine synthase (CXSAMS)
   (S)-S-adenosyl-L-methionine + prephenate(2-) => S-adenosyl-S-carboxymethyl-L-homocysteine dizwitterion + H2O + keto-phenylpyruvate  (cytosol)
   Genes: MJBJOAOO_02972

136. 4-Hydroxy-L-threonine kinase (4HTHRK), EC 2.7.1
   4-hydroxy-L-threonine + ATP(4-) => ADP(3-) + hydron + 4-(phosphonatooxy)-L-threonine(2-)  (cytosol)
   Genes: MJBJOAOO_04079
   Rhea 28787

137. GTP cyclohydrolase II (25drapp) (GTPCII2), EC 3.5.4.25
   GTP(4-) + 3 H2O => 2,5-diamino-6-(1-D-ribosylamino)pyrimidin-4(3H)-one 5'-phosphate(2-) + formate + 2 hydron + diphosphate(3-)  (cytosol)
   Genes: MJBJOAOO_02355

138. GTP diphosphokinase (GTPDPK), EC 2.7.6.5
   ATP(4-) + GTP(4-) => adenosine 5'-monophosphate(2-) + guanosine 3'-diphosphate 5'-triphosphate(7-) + hydron  (cytosol)
   Genes: MJBJOAOO_00986
   Rhea 22088

139. guanosine 3'-diphosphate 5'-triphosphate 3'-diphosphatase (GDPTPDP), EC 3.1.7.2
   guanosine 3'-diphosphate 5'-triphosphate(7-) + H2O => GTP(4-) + diphosphate(3-)  (cytosol)
   Genes: MJBJOAOO_00056
   Rhea 33055

140. GTP cyclohydrolase I (GTPCI), EC 3.5.4.16
   GTP(4-) + H2O => 7,8-dihydroneopterin 3'-triphosphate(4-) + formate + hydron  (cytosol)
   Genes: MJBJOAOO_01603
   Rhea 17473

141. Dihydroneopterin triphosphate pyrophosphatase (DNTPPA), EC 3.6.1.67
   7,8-dihydroneopterin 3'-triphosphate(4-) + H2O => 7,8-dihydroneopterin 3'-phosphate(2-) + hydron + diphosphate(3-)  (cytosol)
   Genes: MJBJOAOO_02967 or MJBJOAOO_03985
   Rhea 25302

142. dihydroneopterin triphosphate 2'-epimerase (DHPTPE), EC 5.1.99.
   7,8-dihydroneopterin 3'-triphosphate(4-) <=> 7,8-dihydromonapterin 3-triphosphate(4-)  (cytosol)
   Genes: MJBJOAOO_01466
   Rhea 28346

143. 6-carboxy-5,6,7,8-tetrahydropterin synthase (CPH4S), EC 4.1.2.50
   7,8-dihydroneopterin 3'-triphosphate(4-) + H2O => acetaldehyde + 5,6,7,8-tetrahydropterin-6-carboxylate + hydron + triphosphate(4-)  (cytosol)
   Genes: MJBJOAOO_00997
   Rhea 27966

144. guanosine-3',5'-bis(diphosphate) 3'-diphosphatase (PPGPPDP), EC 3.1.7.2
   H2O + guanosine 3',5'-bis(diphosphate)(6-) => GDP(3-) + diphosphate(3-)  (cytosol)
   Genes: MJBJOAOO_00056
   Rhea 14253

145. GDP diphosphokinase (GDPDPK), EC 2.7.6.5
   ATP(4-) + GDP(3-) => adenosine 5'-monophosphate(2-) + hydron + guanosine 3',5'-bis(diphosphate)(6-)  (cytosol)
   Genes: MJBJOAOO_00986 or MJBJOAOO_00056
   Rhea 28098

Genes: MJBJOAOO_01898, MJBJOAOO_01188, MJBJOAOO_03685, MJBJOAOO_00663, MJBJOAOO_02753, MJBJOAOO_01824, MJBJOAOO_04737, MJBJOAOO_01350, MJBJOAOO_00218, MJBJOAOO_03678, MJBJOAOO_04745, MJBJOAOO_04541, MJBJOAOO_03913, MJBJOAOO_04545, MJBJOAOO_00067, MJBJOAOO_01367, MJBJOAOO_02728, MJBJOAOO_01935, MJBJOAOO_04094, MJBJOAOO_03420, MJBJOAOO_01654, MJBJOAOO_01127, MJBJOAOO_01500, MJBJOAOO_01504, MJBJOAOO_03463, MJBJOAOO_03464, MJBJOAOO_03650, MJBJOAOO_04724, MJBJOAOO_03298, MJBJOAOO_03388, MJBJOAOO_03931, MJBJOAOO_03679, MJBJOAOO_02284, MJBJOAOO_01017, MJBJOAOO_03977, MJBJOAOO_01531, MJBJOAOO_00072, MJBJOAOO_03914, MJBJOAOO_02355, MJBJOAOO_01024, MJBJOAOO_01458, MJBJOAOO_02896, MJBJOAOO_00364, MJBJOAOO_02120, MJBJOAOO_04484, MJBJOAOO_03421, MJBJOAOO_00986, MJBJOAOO_03622, MJBJOAOO_01355, MJBJOAOO_02046, MJBJOAOO_04483, MJBJOAOO_04564, MJBJOAOO_00518, MJBJOAOO_03982, MJBJOAOO_04055, MJBJOAOO_01071, MJBJOAOO_02860, MJBJOAOO_03955, MJBJOAOO_01755, MJBJOAOO_01084, MJBJOAOO_02832, MJBJOAOO_03156, MJBJOAOO_03155, MJBJOAOO_03682, MJBJOAOO_00145, MJBJOAOO_01175, MJBJOAOO_04029, MJBJOAOO_03725, MJBJOAOO_03477, MJBJOAOO_03952, MJBJOAOO_02130, MJBJOAOO_03473, MJBJOAOO_00158, MJBJOAOO_01603, MJBJOAOO_01454, MJBJOAOO_01165, MJBJOAOO_00528, MJBJOAOO_03314, MJBJOAOO_02346, MJBJOAOO_02176, MJBJOAOO_04708, MJBJOAOO_00998, MJBJOAOO_00999, MJBJOAOO_00056, MJBJOAOO_02967, MJBJOAOO_03985, MJBJOAOO_03734, MJBJOAOO_01466, MJBJOAOO_04744, MJBJOAOO_01016, MJBJOAOO_01959, MJBJOAOO_02695, MJBJOAOO_04035, MJBJOAOO_03154, MJBJOAOO_00846, MJBJOAOO_02863, MJBJOAOO_02463, MJBJOAOO_03674, MJBJOAOO_04775, MJBJOAOO_01751, MJBJOAOO_00823, MJBJOAOO_04685, MJBJOAOO_04702, MJBJOAOO_01505, MJBJOAOO_03953, MJBJOAOO_00884, MJBJOAOO_00356, MJBJOAOO_03445, MJBJOAOO_03465, MJBJOAOO_04717, MJBJOAOO_01449, MJBJOAOO_03926, MJBJOAOO_01602, MJBJOAOO_03735, MJBJOAOO_04611, MJBJOAOO_00276, MJBJOAOO_01754, MJBJOAOO_03652, MJBJOAOO_04359, MJBJOAOO_00997, MJBJOAOO_01502, MJBJOAOO_00866, MJBJOAOO_02417, MJBJOAOO_02418, MJBJOAOO_01501, MJBJOAOO_01503, MJBJOAOO_02777, MJBJOAOO_04548, MJBJOAOO_02972, MJBJOAOO_04079, MJBJOAOO_03397, MJBJOAOO_00867, MJBJOAOO_00601